EXC-STARCH-N27 in Oribacterium sp. P6A1
Subsystem of Oribacterium_sp._P6A1_[OrispP6A1_FD]-draft (thh32/MiMiC2), a genome-scale metabolic model of Oribacterium sp. P6A1. It holds 3 reactions and 12 genes.

reaction | equation | compartment | EC | gene rule | PMID
ATP phosphohydrolase (protein-secreting) | H2O + ATP → Phosphate + H+ + ADP | cytosol | 7.5.2.1, 3.6.3.19 | (scaffold00003_177728_176808 and scaffold00004_21410_22897 and scaffold00004_24029_25387) or scaffold00001_206846_205902 or scaffold00003_178867_177908 or scaffold00004_53372_54082 or scaffold00009_87084_86059 or scaffold00011_50204_49101 or scaffold00031_11259_9517 or scaffold00041_1626_2672 | -
Maltose-ABC transport | H2O [cytosol] + ATP [cytosol] + Maltose [extracellular space] → Phosphate [cytosol] + H+ [cytosol] + ADP [cytosol] + Maltose [cytosol] | several | 7.5.2.1, 3.6.3.19 | scaffold00001_206909_205953 or scaffold00003_177710_176775 or scaffold00003_178867_177908 or scaffold00009_87084_86059 or scaffold00011_50204_49101 | -
ATP phosphohydrolase (disaccharide-importing) | H2O [cytosol] + ATP [cytosol] + Amylotriose [extracellular space] → Phosphate [cytosol] + H+ [cytosol] + ADP [cytosol] + Amylotriose [cytosol] | several | 7.5.2.1, 3.6.3.19 | scaffold00001_206909_205953 or scaffold00003_177710_176775 or scaffold00003_178867_177908 or scaffold00009_87084_86059 or scaffold00011_50204_49101 | -